One subsystem of AGORA2 Lactobacillus jensenii JV V16, a genome-scale metabolic model of Lactobacillus jensenii JV V16, version 2.01: 91 reactions and 1 gene.
Reactions are grouped by the subsystem they have in other AGORA2 strains.

1. 3-hydroxyacyl-CoA dehydrogenase (acetoacetyl-CoA), EC 1.1.1.35
   Acetoacetyl-CoA + H+ + NADH <=> (S)-3-hydroxybutanoyl-CoA(4-) + NAD+  (cytoplasm)
   Genes: (HMPREF0526_RS03420 and unknown gene) or HMPREF0526_RS03420

2. 3-hydroxyacyl-CoA dehydrogenase (3-oxohexanoyl-CoA), EC 1.1.1.35
   3-Oxohexanoyl-CoA + H+ + NADH <=> (S)-3-Hydroxyhexanoyl-CoA + NAD+  (cytoplasm)
   Genes: (unknown gene and HMPREF0526_RS03420) or HMPREF0526_RS03420

3. 3-hydroxyacyl-CoA dehydrogenase (3-oxooctanoyl-CoA), EC 1.1.1.35
   3-Oxooctanoyl-CoA + H+ + NADH <=> (S)-3-Hydroxyoctanoyl-CoA + NAD+  (cytoplasm)
   Genes: (HMPREF0526_RS03420 and unknown gene) or HMPREF0526_RS03420

4. 3-hydroxyacyl-CoA dehydrogenase (3-oxodecanoyl-CoA), EC 1.1.1.35
   3-Oxodecanoyl-CoA + H+ + NADH <=> (S)-3-Hydroxydecanoyl-CoA + NAD+  (cytoplasm)
   Genes: (HMPREF0526_RS03420 and unknown gene) or HMPREF0526_RS03420

5. 3-hydroxyacyl-CoA dehydrogenase (3-oxododecanoyl-CoA), EC 1.1.1.35
   3-Oxododecanoyl-CoA + H+ + NADH <=> (S)-3-Hydroxydodecanoyl-CoA + NAD+  (cytoplasm)
   Genes: (HMPREF0526_RS03420 and unknown gene) or HMPREF0526_RS03420

6. 3-hydroxyacyl-CoA dehydrogenase (3-oxotetradecanoyl-CoA), EC 1.1.1.35
   3-Oxotetradecanoyl-CoA + H+ + NADH <=> (S)-3-Hydroxytetradecanoyl-CoA + NAD+  (cytoplasm)
   Genes: (HMPREF0526_RS03420 and unknown gene) or HMPREF0526_RS03420

7. 3-hydroxyacyl-CoA dehydrogenase (3-oxohexadecanoyl-CoA), EC 1.1.1.35
   3-oxopalmitoyl-CoA(4-) + H+ + NADH <=> (S)-3-Hydroxyhexadecanoyl-CoA + NAD+  (cytoplasm)
   Genes: (unknown gene and HMPREF0526_RS03420) or HMPREF0526_RS03420

8. 3-hydroxyacyl-CoA dehydrogenase (2-Methylacetoacetyl-CoA), EC 1.1.1.35
   (2S,3S)-3-hydroxy-2-methylbutanoyl-CoA(4-) + NAD+ <=> 2-methylacetoacetyl-CoA(4-) + H+ + NADH  (cytoplasm)
   Genes: (unknown gene and HMPREF0526_RS03420) or HMPREF0526_RS03420

9. 3-hydroxyadipyl-CoA dehydrogenase (NADH), EC 1.1.1.35
   (3S)-3-Hydroxyadipyl-CoA + NAD+ => H+ + NADH + 3-Oxoadipyl-CoA  (cytoplasm)
   Genes: (HMPREF0526_RS03420 and unknown gene) or HMPREF0526_RS03420

10. 3-hydroxyacyl-[acyl-carrier-protein] dehydratase (n-C10:0), EC 4.2.1.59
   (R)-3-Hydroxydecanoyl-[acyl-carrier protein] => H2O + trans-Dec-2-enoyl-[acyl-carrier protein]  (cytoplasm)

11. enoyl-[acyl-carrier-protein] reductase (NADH) (n-C10:0), EC 1.3.1.9
   H+ + NADH + trans-Dec-2-enoyl-[acyl-carrier protein] => Decanoyl-ACP (n-C10:0ACP) + NAD+  (cytoplasm)

12. 3-oxoacyl-[acyl-carrier-protein] synthase (n-C12:0), EC 2.3.1.41
   Decanoyl-ACP (n-C10:0ACP) + H+ + Malonyl-[acyl-carrier protein] => 3-Oxododecanoyl-[acyl-carrier protein] + acyl carrier protein + CO2  (cytoplasm)

13. 3-oxoacyl-[acyl-carrier-protein] reductase (n-C12:0), EC 1.1.1.100
   3-Oxododecanoyl-[acyl-carrier protein] + H+ + NADPH <=> (R)-3-Hydroxydodecanoyl-[acyl-carrier protein] + NADP+  (cytoplasm)

14. 3-hydroxyacyl-[acyl-carrier-protein] dehydratase (n-C12:0), EC 4.2.1.59
   (R)-3-Hydroxydodecanoyl-[acyl-carrier protein] => H2O + trans-Dodec-2-enoyl-[acyl-carrier protein]  (cytoplasm)

15. enoyl-[acyl-carrier-protein] reductase (NADH) (n-C12:0), EC 1.3.1.9
   H+ + NADH + trans-Dodec-2-enoyl-[acyl-carrier protein] => Dodecanoyl-ACP (n-C12:0ACP) + NAD+  (cytoplasm)

16. 3-oxoacyl-[acyl-carrier-protein] synthase (n-C14:0), EC 2.3.1.41
   Dodecanoyl-ACP (n-C12:0ACP) + H+ + Malonyl-[acyl-carrier protein] => 3-Oxotetradecanoyl-[acyl-carrier protein] + acyl carrier protein + CO2  (cytoplasm)

17. 3-oxoacyl-[acyl-carrier-protein] reductase (n-C14:0), EC 1.1.1.100
   3-Oxotetradecanoyl-[acyl-carrier protein] + H+ + NADPH <=> (R)-3-Hydroxytetradecanoyl-[acyl-carrier protein] + NADP+  (cytoplasm)

18. 3-hydroxyacyl-[acyl-carrier-protein] dehydratase (n-C14:0), EC 4.2.1.59
   (R)-3-Hydroxytetradecanoyl-[acyl-carrier protein] => H2O + trans-Tetradec-2-enoyl-[acyl-carrier protein]  (cytoplasm)

19. enoyl-[acyl-carrier-protein] reductase (NADH) (n-C14:0), EC 1.3.1.9
   H+ + NADH + trans-Tetradec-2-enoyl-[acyl-carrier protein] => Myristoyl-ACP (n-C14:0ACP) + NAD+  (cytoplasm)

20. 3-oxoacyl-[acyl-carrier-protein] synthase (n-C16:0), EC 2.3.1.41
   H+ + Malonyl-[acyl-carrier protein] + Myristoyl-ACP (n-C14:0ACP) => 3-Oxohexadecanoyl-[acyl-carrier protein] + acyl carrier protein + CO2  (cytoplasm)

21. 3-oxoacyl-[acyl-carrier-protein] reductase (n-C16:0), EC 1.1.1.100
   3-Oxohexadecanoyl-[acyl-carrier protein] + H+ + NADPH <=> R-3-hydroxypalmitoyl-[acyl-carrier protein] + NADP+  (cytoplasm)

22. 3-hydroxyacyl-[acyl-carrier-protein] dehydratase (n-C16:0), EC 4.2.1.59
   R-3-hydroxypalmitoyl-[acyl-carrier protein] => H2O + trans-Hexadec-2-enoyl-[acyl-carrier protein]  (cytoplasm)

23. enoyl-[acyl-carrier-protein] reductase (NADH) (n-C16:0), EC 1.3.1.9
   H+ + NADH + trans-Hexadec-2-enoyl-[acyl-carrier protein] => NAD+ + Palmitoyl-ACP (n-C16:0ACP)  (cytoplasm)

24. 3-oxoacyl-[acyl-carrier-protein] synthase (n-C18:0), EC 2.3.1.41
   H+ + Malonyl-[acyl-carrier protein] + Palmitoyl-ACP (n-C16:0ACP) => 3-Oxooctadecanoyl-[acyl-carrier protein] + acyl carrier protein + CO2  (cytoplasm)

25. 3-oxoacyl-[acyl-carrier-protein] reductase (n-C18:0), EC 1.1.1.100
   3-Oxooctadecanoyl-[acyl-carrier protein] + H+ + NADPH <=> (R)-3-Hydroxyoctadecanoyl-[acyl-carrier protein] + NADP+  (cytoplasm)

26. 3-hydroxyacyl-[acyl-carrier-protein] dehydratase (n-C18:0), EC 4.2.1.59
   (R)-3-Hydroxyoctadecanoyl-[acyl-carrier protein] => H2O + trans-octadec-2-enoyl-[acyl-carrier protein]  (cytoplasm)

27. enoyl-[acyl-carrier-protein] reductase (NADH) (n-C18:0), EC 1.3.1.9
   H+ + NADH + trans-octadec-2-enoyl-[acyl-carrier protein] => NAD+ + Octadecanoyl-ACP (n-C18:0ACP)  (cytoplasm)

28. Fatty acid biosynthesis (n-C18:0), reversed
   7 acyl carrier protein + 7 CO2 + 8 H2O + 16 NADP+ + Octadecanoyl-ACP (n-C18:0ACP) => Acetoacetyl-ACP + 23 H+ + 7 Malonyl-[acyl-carrier protein] + 16 NADPH  (cytoplasm)

29. 3-oxoacyl-[acyl-carrier-protein] reductase (n-C4:0), EC 1.1.1.100
   Acetoacetyl-ACP + H+ + NADPH <=> (3R)-3-Hydroxyacyl-[acyl-carrier protein] + NADP+  (cytoplasm)

30. 3-hydroxyacyl-[acyl-carrier-protein] dehydratase (n-C4:0), EC 4.2.1.59
   (3R)-3-Hydroxyacyl-[acyl-carrier protein] => But-2-enoyl-[acyl-carrier protein] + H2O  (cytoplasm)

31. enoyl-[acyl-carrier-protein] reductase (NADH) (n-C4:0), EC 1.3.1.9
   But-2-enoyl-[acyl-carrier protein] + H+ + NADH => Butyryl-ACP (n-C4:0ACP) + NAD+  (cytoplasm)

32. 3-oxoacyl-[acyl-carrier-protein] synthase (n-C6:0), EC 2.3.1.41
   Butyryl-ACP (n-C4:0ACP) + H+ + Malonyl-[acyl-carrier protein] => 3-Oxohexanoyl-[acyl-carrier protein] + acyl carrier protein + CO2  (cytoplasm)

33. 3-oxoacyl-[acyl-carrier-protein] reductase (n-C6:0), EC 1.1.1.100
   3-Oxohexanoyl-[acyl-carrier protein] + H+ + NADPH <=> (R)-3-Hydroxyhexanoyl-[acyl-carrier protein] + NADP+  (cytoplasm)

34. 3-hydroxyacyl-[acyl-carrier-protein] dehydratase (n-C6:0), EC 4.2.1.59
   (R)-3-Hydroxyhexanoyl-[acyl-carrier protein] => H2O + trans-Hex-2-enoyl-[acyl-carrier protein]  (cytoplasm)

35. enoyl-[acyl-carrier-protein] reductase (NADH) (n-C6:0), EC 1.3.1.9
   H+ + NADH + trans-Hex-2-enoyl-[acyl-carrier protein] => Hexanoyl-ACP (n-C6:0ACP) + NAD+  (cytoplasm)

36. 3-oxoacyl-[acyl-carrier-protein] synthase (n-C8:0), EC 2.3.1.41
   H+ + Hexanoyl-ACP (n-C6:0ACP) + Malonyl-[acyl-carrier protein] => 3-Oxooctanoyl-[acyl-carrier protein] + acyl carrier protein + CO2  (cytoplasm)

37. 3-oxoacyl-[acyl-carrier-protein] reductase (n-C8:0), EC 1.1.1.100
   3-Oxooctanoyl-[acyl-carrier protein] + H+ + NADPH <=> (R)-3-Hydroxyoctanoyl-[acyl-carrier protein] + NADP+  (cytoplasm)

38. 3-hydroxyacyl-[acyl-carrier-protein] dehydratase (n-C8:0), EC 4.2.1.59
   (R)-3-Hydroxyoctanoyl-[acyl-carrier protein] => H2O + trans-Oct-2-enoyl-[acyl-carrier protein]  (cytoplasm)

39. enoyl-[acyl-carrier-protein] reductase (NADH) (n-C8:0), EC 1.3.1.9
   H+ + NADH + trans-Oct-2-enoyl-[acyl-carrier protein] => NAD+ + Octanoyl-ACP (n-C8:0ACP)  (cytoplasm)

40. 3-oxoacyl-[acyl-carrier-protein] synthase (n-C10:0), EC 2.3.1.41
   H+ + Malonyl-[acyl-carrier protein] + Octanoyl-ACP (n-C8:0ACP) => 3-Oxodecanoyl-[acyl-carrier protein] + acyl carrier protein + CO2  (cytoplasm)

41. 3-oxoacyl-[acyl-carrier-protein] reductase (n-C10:0), EC 1.1.1.100
   3-Oxodecanoyl-[acyl-carrier protein] + H+ + NADPH <=> (R)-3-Hydroxydecanoyl-[acyl-carrier protein] + NADP+  (cytoplasm)

42. acyl-[acyl-carrier-protein] synthetase  (n-C18:0), EC 6.2.1.20
   acyl carrier protein + ATP + octadecanoate (n-C18:0) => AMP + Octadecanoyl-ACP (n-C18:0ACP) + Diphosphate  (cytoplasm)

43. 10-methyl-dodecanoyl-ACPmalonyl-[acyl-carrier-protein] C-acyltransferase (decarboxylating), EC 2.3.1.41
   10-methyl-dodecanoyl-ACP + H+ + Malonyl-[acyl-carrier protein] => 12-methyl-3-oxo-tetra-decanoyl-ACP + acyl carrier protein + CO2  (cytoplasm)

44. 12-methyl-3-oxo-tetra-decanoyl-ACPNADP+ oxidoreductase, EC 1.1.1.100
   12-methyl-3-oxo-tetra-decanoyl-ACP + H+ + NADPH <=> 12-methyl-3-hydroxy-tetra-decanoyl-ACP + NADP+  (cytoplasm)

45. 12-methyl-3-hydroxy-tetra-decanoyl-ACP hydro-lyase, EC 4.2.1.59
   12-methyl-3-hydroxy-tetra-decanoyl-ACP => 12-methyl-trans-tetra-dec-2-enoyl-ACP + H2O  (cytoplasm)

46. 12mtmrs2eACP[c][e]:nad[c]P+ oxidoreductase (A-specific), EC 1.3.1.10
   12-methyl-trans-tetra-dec-2-enoyl-ACP + H+ + NADPH => 12-methyl-tetra-decanoyl-ACP + NADP+  (cytoplasm)

47. 12-methyl-tetra-decanoyl-ACPmalonyl-[acyl-carrier-protein] C-acyltransferase (decarboxylating), EC 2.3.1.41
   12-methyl-tetra-decanoyl-ACP + H+ + Malonyl-[acyl-carrier protein] => 14-methyl-3-oxo-hexa-decanoyl-ACP + acyl carrier protein + CO2  (cytoplasm)

48. 14-methyl-3-oxo-hexa-decanoyl-ACPNADP+ oxidoreductase, EC 1.1.1.100
   14-methyl-3-oxo-hexa-decanoyl-ACP + H+ + NADPH <=> 14-methyl-3-hydroxy-hexa-decanoyl-ACP + NADP+  (cytoplasm)

49. 14-methyl-3-hydroxy-hexa-decanoyl-ACP hydro-lyase, EC 4.2.1.59
   14-methyl-3-hydroxy-hexa-decanoyl-ACP => 14-methyl-trans-hexa-dec-2-enoyl-ACP + H2O  (cytoplasm)

50. 14-methyl-trans-hexa-dec-2-enoyl-ACPNAD+ oxidoreductase (A-specific), EC 1.3.1.9
   14-methyl-trans-hexa-dec-2-enoyl-ACP + H+ + NADH => 14-methyl-hexa-decanoyl-ACP + NAD+  (cytoplasm)

51. 11-methyl-dodecanoyl-ACPmalonyl-[acyl-carrier-protein] C-acyltransferase (decarboxylating), EC 2.3.1.41
   11-methyl-dodecanoyl-ACP + H+ + Malonyl-[acyl-carrier protein] => 13-methyl-3-oxo-tetra-decanoyl-ACP + acyl carrier protein + CO2  (cytoplasm)

52. 13-methyl-3-oxo-tetra-decanoyl-ACPNADP+ oxidoreductase, EC 1.1.1.100
   13-methyl-3-oxo-tetra-decanoyl-ACP + H+ + NADPH <=> 13-methyl-3-hydroxy-tetra-decanoyl-ACP + NADP+  (cytoplasm)

53. 13-methyl-3-hydroxy-tetra-decanoyl-ACP hydro-lyase, EC 4.2.1.59
   13-methyl-3-hydroxy-tetra-decanoyl-ACP => 13-methyl-trans-tetra-dec-2-enoyl-ACP + H2O  (cytoplasm)

54. 13-methyl-trans-tetra-dec-2-enoyl-ACPNAD+ oxidoreductase (A-specific), EC 1.3.1.9
   13-methyl-trans-tetra-dec-2-enoyl-ACP + H+ + NADH => 13-methyl-tetra-decanoyl-ACP + NAD+  (cytoplasm)

55. 13-methyl-tetra-decanoyl-ACPmalonyl-[acyl-carrier-protein] C-acyltransferase (decarboxylating), EC 2.3.1.41
   13-methyl-tetra-decanoyl-ACP + H+ + Malonyl-[acyl-carrier protein] => 15-methyl-3-oxo-hexa-decanoyl-ACP + acyl carrier protein + CO2  (cytoplasm)

56. 15-methyl-3-oxo-hexa-decanoyl-ACPNADP+ oxidoreductase, EC 1.1.1.100
   15-methyl-3-oxo-hexa-decanoyl-ACP + H+ + NADPH <=> 15-methyl-3-hydroxy-hexa-decanoyl-ACP + NADP+  (cytoplasm)

57. 15-methyl-3-hydroxy-hexa-decanoyl-ACP hydro-lyase, EC 4.2.1.59
   15-methyl-3-hydroxy-hexa-decanoyl-ACP => 15-methyl-trans-hexa-dec-2-enoyl-ACP + H2O  (cytoplasm)

58. 15-methyl-trans-hexa-dec-2-enoyl-ACPNAD+ oxidoreductase (A-specific), EC 1.3.1.9
   15-methyl-trans-hexa-dec-2-enoyl-ACP + H+ + NADH => 15-methyl-hexa-decanoyl-ACP + NAD+  (cytoplasm)

59. 3-methylbutanoyl-ACPmalonyl-[acyl-carrier-protein] C-acyltransferase (decarboxylating), EC 2.3.1.41
   3-methylbutanoyl-ACP,isovaleryl-ACP + H+ + Malonyl-[acyl-carrier protein] => 5-methyl-3-oxo-hexanoyl-ACP + acyl carrier protein + CO2  (cytoplasm)

60. 5-methyl-3-oxo-hexanoyl-ACPNADP+ oxidoreductase, EC 1.1.1.100
   5-methyl-3-oxo-hexanoyl-ACP + H+ + NADPH <=> 5-methyl-3-hydroxy-hexanoyl-ACP + NADP+  (cytoplasm)

61. 5-methyl-3-hydroxy-hexanoyl-ACP hydro-lyase, EC 4.2.1.59
   5-methyl-3-hydroxy-hexanoyl-ACP => 5-methyl-trans-hex-2-enoyl-ACP + H2O  (cytoplasm)

62. 5mthex2eACP[c][e]:nad[c]P+ oxidoreductase (A-specific), EC 1.3.1.10
   5-methyl-trans-hex-2-enoyl-ACP + H+ + NADPH => 5-methyl-hexanoyl-ACP + NADP+  (cytoplasm)

63. 5-methyl-hexanoyl-ACPmalonyl-[acyl-carrier-protein] C-acyltransferase (decarboxylating), EC 2.3.1.41
   5-methyl-hexanoyl-ACP + H+ + Malonyl-[acyl-carrier protein] => 7-methyl-3-oxo-octanoyl-ACP + acyl carrier protein + CO2  (cytoplasm)

64. 7-methyl-3-oxo-octanoyl-ACPNADP+ oxidoreductase, EC 1.1.1.100
   7-methyl-3-oxo-octanoyl-ACP + H+ + NADPH <=> 7-methyl-3-hydroxy-octanoyl-ACP + NADP+  (cytoplasm)

65. 7-methyl-3-hydroxy-octanoyl-ACP hydro-lyase, EC 4.2.1.59
   7-methyl-3-hydroxy-octanoyl-ACP => 7-methyl-trans-oct-2-enoyl-ACP + H2O  (cytoplasm)

66. 7mtoct2eACP[c][e]:nad[c]P+ oxidoreductase (A-specific), EC 1.3.1.10
   7-methyl-trans-oct-2-enoyl-ACP + H+ + NADPH => 7-methyl-octanoyl-ACP + NADP+  (cytoplasm)

67. 7-methyl-octanoyl-ACPmalonyl-[acyl-carrier-protein] C-acyltransferase (decarboxylating), EC 2.3.1.41
   7-methyl-octanoyl-ACP + H+ + Malonyl-[acyl-carrier protein] => 9-methyl-3-oxo-decanoyl-ACP + acyl carrier protein + CO2  (cytoplasm)

68. 9-methyl-3-oxo-decanoyl-ACPNADP+ oxidoreductase, EC 1.1.1.100
   9-methyl-3-oxo-decanoyl-ACP + H+ + NADPH <=> 9-methyl-3-hydroxy-decanoyl-ACP + NADP+  (cytoplasm)

69. 9-methyl-3-hydroxy-decanoyl-ACP hydro-lyase, EC 4.2.1.59
   9-methyl-3-hydroxy-decanoyl-ACP => 9-methyl-trans-dec-2-enoyl-ACP + H2O  (cytoplasm)

70. 9-methyl-trans-dec-2-enoyl-ACPNAD+ oxidoreductase (A-specific), EC 1.3.1.9
   9-methyl-trans-dec-2-enoyl-ACP + H+ + NADH => 9-methyl-decanoyl-ACP + NAD+  (cytoplasm)

71. 9-methyl-decanoyl-ACPmalonyl-[acyl-carrier-protein] C-acyltransferase (decarboxylating), EC 2.3.1.41
   9-methyl-decanoyl-ACP + H+ + Malonyl-[acyl-carrier protein] => 11-methyl-3-oxo-dodecanoyl-ACP + acyl carrier protein + CO2  (cytoplasm)

72. 11-methyl-3-oxo-dodecanoyl-ACPNADP+ oxidoreductase, EC 1.1.1.100
   11-methyl-3-oxo-dodecanoyl-ACP + H+ + NADPH <=> 11-methyl-3-hydroxy-dodecanoyl-ACP + NADP+  (cytoplasm)

73. 11-methyl-3-hydroxy-dodecanoyl-ACP hydro-lyase, EC 4.2.1.59
   11-methyl-3-hydroxy-dodecanoyl-ACP => 11-methyl-trans-dodec-2-enoyl-ACP + H2O  (cytoplasm)

74. 11-methyl-trans-dodec-2-enoyl-ACPNAD+ oxidoreductase (A-specific), EC 1.3.1.9
   11-methyl-trans-dodec-2-enoyl-ACP + H+ + NADH => 11-methyl-dodecanoyl-ACP + NAD+  (cytoplasm)

75. 4-methyl-3-oxo-hexanoyl-ACPmalonyl-[acyl-carrier-protein] C-acyltransferase (decarboxylating), EC 2.3.1.41
   2-methylbutanoyl-ACP,2-methylbutyryl-ACP + H+ + Malonyl-[acyl-carrier protein] => 4-methyl-3-oxo-hexanoyl-ACP + acyl carrier protein + CO2  (cytoplasm)

76. 4-methyl-3-oxo-hexanoyl-ACPNADP+ oxidoreductase, EC 1.1.1.100
   4-methyl-3-oxo-hexanoyl-ACP + H+ + NADPH <=> 4-methyl-3-hydroxy-hexanoyl-ACP + NADP+  (cytoplasm)

77. 4-methyl-3-hydroxy-hexanoyl-ACP hydro-lyase, EC 4.2.1.59
   4-methyl-3-hydroxy-hexanoyl-ACP => 4-methyl-trans-hex-2-enoyl-ACP + H2O  (cytoplasm)

78. 4mthex2eACP[c][e]:nad[c]P+ oxidoreductase (A-specific), EC 1.3.1.10
   4-methyl-trans-hex-2-enoyl-ACP + H+ + NADPH => 4-methyl-hexanoyl-ACP + NADP+  (cytoplasm)

79. 4-methyl-hexanoyl-ACPmalonyl-[acyl-carrier-protein] C-acyltransferase (decarboxylating), EC 2.3.1.41
   4-methyl-hexanoyl-ACP + H+ + Malonyl-[acyl-carrier protein] => 6-methyl-3-oxo-octanoyl-ACP + acyl carrier protein + CO2  (cytoplasm)

80. 6-methyl-3-oxo-octanoyl-ACPNADP+ oxidoreductase, EC 1.1.1.100
   6-methyl-3-oxo-octanoyl-ACP + H+ + NADPH <=> 6-methyl-3-hydroxy-octanoyl-ACP + NADP+  (cytoplasm)

81. 6-methyl-3-hydroxy-octanoyl-ACP hydro-lyase, EC 4.2.1.59
   6-methyl-3-hydroxy-octanoyl-ACP => 6-methyl-trans-oct-2-enoyl-ACP + H2O  (cytoplasm)

82. 6mtoct2eACP[c][e]:nad[c]P+ oxidoreductase (A-specific), EC 1.3.1.10
   6-methyl-trans-oct-2-enoyl-ACP + H+ + NADPH => 6-methyl-octanoyl-ACP + NADP+  (cytoplasm)

83. 6-methyl-octanoyl-ACPmalonyl-[acyl-carrier-protein] C-acyltransferase (decarboxylating), EC 2.3.1.41
   6-methyl-octanoyl-ACP + H+ + Malonyl-[acyl-carrier protein] => 8-methyl-3-oxo-decanoyl-ACP + acyl carrier protein + CO2  (cytoplasm)

84. 8-methyl-3-oxo-decanoyl-ACPNADP+ oxidoreductase, EC 1.1.1.100
   8-methyl-3-oxo-decanoyl-ACP + H+ + NADPH <=> 8-methyl-3-hydroxy-decanoyl-ACP + NADP+  (cytoplasm)

85. 8-methyl-3-hydroxy-decanoyl-ACP hydro-lyase, EC 4.2.1.59
   8-methyl-3-hydroxy-decanoyl-ACP => 8-methyl-trans-dec-2-enoyl-ACP + H2O  (cytoplasm)

86. 8mtdec2eACP[c][e]:nad[c]P+ oxidoreductase (A-specific), EC 1.3.1.10
   8-methyl-trans-dec-2-enoyl-ACP + H+ + NADPH => 8-methyl-decanoyl-ACP + NADP+  (cytoplasm)

87. 8-methyl-decanoyl-ACPmalonyl-[acyl-carrier-protein] C-acyltransferase (decarboxylating), EC 2.3.1.41
   8-methyl-decanoyl-ACP + H+ + Malonyl-[acyl-carrier protein] => 10-methyl-3-oxo-dodecanoyl-ACP + acyl carrier protein + CO2  (cytoplasm)

88. 10-methyl-3-oxo-dodecanoyl-ACPNADP+ oxidoreductase, EC 1.1.1.100
   10-methyl-3-oxo-dodecanoyl-ACP + H+ + NADPH <=> 10-methyl-3-hydroxy-dodecanoyl-ACP + NADP+  (cytoplasm)

89. 10-methyl-3-hydroxy-dodecanoyl-ACP hydro-lyase, EC 4.2.1.59
   10-methyl-3-hydroxy-dodecanoyl-ACP => 10-methyl-trans-dodec-2-enoyl-ACP + H2O  (cytoplasm)

90. 10-methyl-trans-dodec-2-enoyl-ACPNAD+ oxidoreductase (A-specific), EC 1.3.1.9
   10-methyl-trans-dodec-2-enoyl-ACP + H+ + NADH => 10-methyl-dodecanoyl-ACP + NAD+  (cytoplasm)

91. beta-ketoacyl-ACP synthase, EC 2.3.1.41
   Acetyl-ACP + H+ + Malonyl-[acyl-carrier protein] => acyl carrier protein + Acetoacetyl-ACP + CO2  (cytoplasm)

Subsystem: Fatty acid synthesis